Molybdenum Cofactor Biosynthesis in an organism or community that the file does not name
Subsystem of complete metabolite info (LewisLabUCSD/celegans_reconciliation), a genome-scale metabolic model of an organism or community that the file does not name. It holds 3 reactions and 8 genes.

1. molybdopterin synthesis-merged
   2 ATP [cytosol] + H2O [cytosol] + 2 L-Cysteine [extracellular space] + 2 Reduced thioredoxin [extracellular space] + Cyclic pyranopterin monophosphate [cytosol] => 4 H+ [mitochondrion] + 2 AMP [nucleus] + 2 Diphosphate [cytosol] + 2 L-Alanine [extracellular space] + 2 Oxidized thioredoxin [extracellular space] + Molybdopterin [mitochondrion]
   Genes: B0205.6 and moc-3 and (T27A3.6 and K10D2.7)

2. molybdopterin adenylyl transferase; molybdopterin molybdotransferase
   ATP [cytosol] + 2 H+ [mitochondrion] + Molybdopterin [mitochondrion] + Molybdate [cytosol] => AMP [nucleus] + H2O [cytosol] + Diphosphate [cytosol] + Adenylated molybdopterin [extracellular space]
   Genes: lin-46 or moc-1 or moc-2

3. molybdonum cofactor demand
   Adenylated molybdopterin =>  (extracellular space)
   Genes: NA